A KEGG organism pathway
Organism: Amycolatopsis mediterranei RB (Prokaryotes > Bacteria > Actinomycetota > Amycolatopsis)
Projected from a reference pathway through KEGG orthologs, so not all of it need apply to this organism.

Reaction sequence 1:
1) 5-Phospho-alpha-D-ribose 1-diphosphate <=> 1-(5-Phospho-D-ribosyl)-ATP. 1-(5-Phospho-D-ribosyl)-ATP + Diphosphate <=> ATP + 5-Phospho-alpha-D-ribose 1-diphosphate (R01071, EC 2.4.2.17). Catalysed by ATP phosphoribosyltransferase: hisG (B737_4855).
2) 1-(5-Phospho-D-ribosyl)-ATP => Phosphoribosyl-AMP. 1-(5-Phospho-D-ribosyl)-ATP + H2O <=> Phosphoribosyl-AMP + Diphosphate (R04035, EC 3.6.1.31). Catalysed by phosphoribosyl-ATP pyrophosphohydrolase: hisE (B737_4856).
3) Phosphoribosyl-AMP => 5-(5-Phospho-D-ribosylaminoformimino)-1-(5-phosphoribosyl)-imidazole-4-carboxamide. Phosphoribosyl-AMP + H2O <=> 5-(5-Phospho-D-ribosylaminoformimino)-1-(5-phosphoribosyl)-imidazole-4-carboxamide (R04037, EC 3.5.4.19). Catalysed by phosphoribosyl-AMP cyclohydrolase: hisI (B737_2259).
4) 5-(5-Phospho-D-ribosylaminoformimino)-1-(5-phosphoribosyl)-imidazole-4-carboxamide <=> N-(5'-Phospho-D-1'-ribulosylformimino)-5-amino-1-(5''-phospho-D-ribosyl)-4-imidazolecarboxamide (R04640, EC 5.3.1.16). Catalysed by phosphoribosyl isomerase A: hisA (B737_2246).
5) N-(5'-Phospho-D-1'-ribulosylformimino)-5-amino-1-(5''-phospho-D-ribosyl)-4-imidazolecarboxamide => D-erythro-1-(Imidazol-4-yl)glycerol 3-phosphate. N-(5'-Phospho-D-1'-ribulosylformimino)-5-amino-1-(5''-phospho-D-ribosyl)-4-imidazolecarboxamide + L-Glutamine <=> D-erythro-1-(Imidazol-4-yl)glycerol 3-phosphate + 1-(5'-Phosphoribosyl)-5-amino-4-imidazolecarboxamide + L-Glutamate (R04558, EC 4.3.2.10). Catalysed by imidazole glycerol-phosphate synthase subunit HisF: hisF (B737_2257); imidazole glycerol-phosphate synthase subunit HisH: hisH (B737_2244).
6) D-erythro-1-(Imidazol-4-yl)glycerol 3-phosphate => 3-(Imidazol-4-yl)-2-oxopropyl phosphate. D-erythro-1-(Imidazol-4-yl)glycerol 3-phosphate <=> 3-(Imidazol-4-yl)-2-oxopropyl phosphate + H2O (R03457, EC 4.2.1.19). Catalysed by imidazoleglycerol-phosphate dehydratase: hisB (B737_2231).
7) 3-(Imidazol-4-yl)-2-oxopropyl phosphate <=> L-Histidinol phosphate. L-Histidinol phosphate + 2-Oxoglutarate <=> 3-(Imidazol-4-yl)-2-oxopropyl phosphate + L-Glutamate (R03243, EC 2.6.1.9). Catalysed by histidinol-phosphate aminotransferase: hisC (B737_2229), hisC (B737_6943), hisC (B737_0268).
8) L-Histidinol phosphate => L-Histidinol. L-Histidinol phosphate + H2O <=> L-Histidinol + Orthophosphate (R03013, EC 3.1.3.15). Catalysed by histidinol-phosphatase (PHP family): B737_4556; histidinol-phosphatase: suhB (B737_0976).
9) L-Histidinol => L-Histidinal. L-Histidinol + NAD+ <=> L-Histidinal + NADH + H+ (R03012, EC 1.1.1.23). Catalysed by histidinol dehydrogenase: hisD (B737_2228).
10) L-Histidinal => L-Histidine. L-Histidinal + H2O + NAD+ <=> L-Histidine + NADH + H+ (R01163, EC 1.1.1.23). Catalysed by histidinol dehydrogenase: hisD.

Reaction sequence 2 (genes listed for only part of it):
1) L-Histidine => Urocanate. L-Histidine <=> Urocanate + Ammonia (R01168, EC 4.3.1.3). Catalysed by histidine ammonia-lyase: hutH (B737_2437), hutH (B737_1258).
2) Urocanate => 4-Imidazolone-5-propanoate. 4-Imidazolone-5-propanoate <=> Urocanate + H2O (R02914, EC 4.2.1.49). Catalysed by urocanate hydratase: hutU (B737_1259).
3) 4-Imidazolone-5-propanoate => N-Formimino-L-glutamate. 4-Imidazolone-5-propanoate + H2O <=> N-Formimino-L-glutamate (R02288, EC 3.5.2.7). Catalysed by imidazolonepropionase: hutI (B737_1262).
4) N-Formimino-L-glutamate => N-Formyl-L-glutamate. Reaction R02286. No gene is listed for this step.
5) N-Formyl-L-glutamate => L-Glutamate. Reaction R00525. No gene is listed for this step.

Reaction sequence 3 (genes listed for only part of it):
1) L-Glutamate + L-Cysteine => gamma-L-Glutamyl-L-cysteine. ATP + L-Glutamate + L-Cysteine <=> ADP + Orthophosphate + gamma-L-Glutamyl-L-cysteine (R00894, EC 6.3.2.2). Catalysed by glutamate---cysteine ligase: gshA (B737_4905).
2) New starting compound: L-Histidine => Hercynine. L-Histidine + 3 S-Adenosyl-L-methionine + H+ <=> Hercynine + 3 S-Adenosyl-L-homocysteine (R01169, EC 2.1.1.44). Catalysed by L-histidine Nalpha-methyltransferase: B737_4902.
3) gamma-L-Glutamyl-L-cysteine + Hercynine => gamma-L-Glutamyl-S-(hercyn-2-yl)-L-cysteine S-oxide. Hercynine + gamma-L-Glutamyl-L-cysteine + Oxygen <=> gamma-L-Glutamyl-S-(hercyn-2-yl)-L-cysteine S-oxide + H2O (R11013, EC 1.14.99.50). Catalysed by gamma-glutamyl hercynylcysteine S-oxide synthase: B737_4904.
4) gamma-L-Glutamyl-S-(hercyn-2-yl)-L-cysteine S-oxide => S-(Hercyn-2-yl)-L-cysteine S-oxide. gamma-L-Glutamyl-S-(hercyn-2-yl)-L-cysteine S-oxide + H2O <=> S-(Hercyn-2-yl)-L-cysteine S-oxide + L-Glutamate (R11021, EC 3.5.1.118). Catalysed by gamma-glutamyl hercynylcysteine S-oxide hydrolase: B737_4903.
5) S-(Hercyn-2-yl)-L-cysteine S-oxide => Ergothioneine. Reaction R11023. No gene is listed for this step.

Further reactions:
- Imidazole-4-acetaldehyde => Imidazole-4-acetate. Imidazole-4-acetaldehyde + NAD+ + H2O <=> Imidazole-4-acetate + NADH + H+ (R04065, EC 1.2.1.3). Catalysed by aldehyde dehydrogenase (NAD+): B737_7025, B737_3788, B737_0879, B737_7101, B737_1393.
- N-Methylhistamine => Methylimidazole acetaldehyde. N-Methylhistamine + H2O + Oxygen <=> Methylimidazole acetaldehyde + Ammonia + Hydrogen peroxide (R04674, EC 1.4.3.4). Catalysed by monoamine oxidase: B737_3442.

The pathway described above: Histidine metabolism - Amycolatopsis mediterranei RB
KEGG pathway amz00340
Class: Metabolism > Amino acid metabolism

Modules complete in this genome:
- Histidine biosynthesis, PRPP => histidine (M00026)
